filtered-Reactions.tbl (DriesClose/Validation-PaRMMoSaHN): sucrose degradation V (sucrose alpha-glucosidase)
Organism: an organism or community that the file does not name
7 reactions and 5 genes.

reaction | equation | compartment | EC | gene rule | PMID
rxn00575_c0: sucrose glucohydrolase | H2O + Sucrose → D-Glucose + D-Fructose | cytosol | 3.2.1.26, 3.2.1.48 | HFBJIN_19325 or HFBJIN_19820 or HFBJIN_25575 | -
rxn00786_c0: D-fructose-1,6-bisphosphate D-glyceraldehyde-3-phosphate-lyase (glycerone-phosphate-forming) | D-fructose-1,6-bisphosphate ⇌ Glycerone-phosphate + Glyceraldehyde3-phosphate | cytosol | 4.1.2.13, 4.1.2.7 | HFBJIN_09820 | -
rxn00747_c0: D-glyceraldehyde-3-phosphate aldose-ketose-isomerase | Glyceraldehyde3-phosphate ⇌ Glycerone-phosphate | cytosol | 5.3.1.1 | HFBJIN_03260 | -
rxn01334_c0: Sedoheptulose 1,7-bisphosphate D-glyceraldehyde-3-phosphate-lyase | Sedoheptulose 1,7-bisphosphate ⇌ Glycerone-phosphate + D-Erythrose4-phosphate | cytosol | 4.1.2.13, 4.1.2.7 | HFBJIN_09820 | -
rxn01870_c0: D-Fructose 1-phosphate D-glyceraldehyde-3-phosphate-lyase | D-fructose-1-phosphate ⇌ Glycerone-phosphate + D-Glyceraldehyde | cytosol | 4.1.2.13, 4.1.2.7 | HFBJIN_09820 | -
rxn15116_c0: beta-D-fructose-1,6-bisphosphate D-glyceraldehyde-3-phosphate-lyase (glycerone-phosphate-forming) | 1,6-di-O-phosphonato-beta-D-fructofuranose ⇌ Glycerone-phosphate + Glyceraldehyde3-phosphate | cytosol | 4.1.2.13, 4.1.2.7 | HFBJIN_09820 | -
rxn15069_c0: sucrose alpha-glucohydrolase | H2O + Sucrose → ALPHA-D-GLUCOSE + FRUCTOSE | cytosol | 3.2.1.26, 3.2.1.48 | HFBJIN_19325 or HFBJIN_19820 or HFBJIN_25575 | -

Genes: HFBJIN_19325, HFBJIN_19820, HFBJIN_25575, HFBJIN_03260, HFBJIN_09820